L-proline biosynthesis IV in Roseicyclus elongatus
Subsystem of Roseibacterium-elongatum (paromita98/RECONSTRUCTION-OF-GENOME-SCALE-METABOLIC-MODEL), a genome-scale metabolic model of Roseicyclus elongatus. It holds 4 reactions.

1. L-proline:NAD+ 2-oxidoreductase (rxn00928_c0), EC 1.5.1.49, 1.5.1.1
   2 H+ + NADH + 1-Pyrroline-2-carboxylate → NAD + L-Proline  (cytosol)
   KEGG R01246; MetaNetX MNXR106883

2. L-proline:NADP+ 2-oxidoreductase (rxn00930_c0), EC 1.5.1.49, 1.5.1.1
   2 H+ + NADPH + 1-Pyrroline-2-carboxylate → NADP + L-Proline  (cytosol)
   KEGG R01249; MetaNetX MNXR106884

3. L-Pipecolate:NAD+ 2-oxidoreductase (rxn01578_c0), EC 1.5.1.49, 1.5.1.1
   NAD + L-Pipecolate → 2 H+ + NADH + delta1-Piperideine-2-carboxylate  (cytosol)
   KEGG R02201; MetaNetX MNXR94712

4. L-Pipecolate:NADP+ 2-oxidoreductase (rxn01579_c0), EC 1.5.1.49, 1.5.1.1
   NADP + L-Pipecolate → 2 H+ + NADPH + delta1-Piperideine-2-carboxylate  (cytosol)
   KEGG R02203; MetaNetX MNXR94711